Rhodosporidium toruloides-GEM_v1.3.0 (ranaabarghout/kinGEMs): Transport (part 1 of 8)
Organism: Rhodotorula toruloides NP11
1567 reactions and 129 genes.
The model file names no subsystems; reactions are grouped by the subsystem or pathway that their identifiers have in BiGG, VMH, KEGG or MetaCyc, so a group may be only a fragment of its pathway.

- UDP-D-glucose [cytoplasm] → (1->6)-beta-D-glucan [cell envelope] + H+ [cytoplasm] + UDP [cytoplasm]. 1,6-beta-glucan synthase, encoded by RHTO_00515 or RHTO_07323. Included by getModelFromHomology
- 1.07835 (1->3)-beta-D-glucan [cell envelope] + 0.360191 (1->6)-beta-D-glucan [cell envelope] + 0.430215 glycogen [cytoplasm] + 1.02422 mannan [cytoplasm] + 0.173251 trehalose [cytoplasm] → carbohydrate [cytoplasm]. carbohydrate pseudoreaction, no gene assigned. Modeling reaction
- H+ [cytoplasm] + NADH [cytoplasm] + ubiquinone-6 [mitochondrion] → NAD [cytoplasm] + ubiquinol-6 [mitochondrion]. NADH dehydrogenase, cytosolic/mitochondrial (EC 1.6.5.9), encoded by RHTO_00388 or RHTO_07075. Included by getModelFromHomology
- ATP [cytoplasm] + H2O [cytoplasm] + taurocholic acid [cytoplasm] → ADP [cytoplasm] + H+ [cytoplasm] + phosphate [cytoplasm] + taurocholic acid [vacuole]. taurcholate via ABC system, encoded by RHTO_05437. Included by getModelFromHomology
- gamma-aminobutyrate [extracellular] + H+ [extracellular] → gamma-aminobutyrate [cytoplasm] + H+ [cytoplasm]. 4-aminobutyrate transport, encoded by RHTO_00393 or RHTO_00398 or RHTO_01344 or RHTO_01346 or RHTO_03793 or RHTO_07341 or RHTO_07915. Included by getModelFromHomology
- gamma-aminobutyrate [cytoplasm] → gamma-aminobutyrate [mitochondrion]. 4-aminobutyrate transport, no gene assigned. Modeling reaction required for intercellular transport, gene unknown
- gamma-aminobutyrate [mitochondrion] → gamma-aminobutyrate [cytoplasm]. r_1608_reverse, no gene assigned.
- 5-aminolevulinate [extracellular] + H+ [extracellular] → 5-aminolevulinate [cytoplasm] + H+ [cytoplasm]. 5-aminolevulinate transport, encoded by RHTO_05452. Identified from homology, manual curation
- 5-aminolevulinate [cytoplasm] → 5-aminolevulinate [mitochondrion]. 5-aminolevulinate transport, no gene assigned. Modeling reaction required for intercellular transport, gene unknown
- 5-aminolevulinate [mitochondrion] → 5-aminolevulinate [cytoplasm]. r_1622_reverse, no gene assigned.
- ethyl acetate [cytoplasm] → ethyl acetate [extracellular]. acetic ester transport, no gene assigned. Modeling reaction required for intercellular transport, gene unknown
- adenine [extracellular] + H+ [extracellular] → adenine [cytoplasm] + H+ [cytoplasm]. adenine transport, encoded by RHTO_07997. Identified from homology to Yarrowia lipolytica
- adenine [cytoplasm] → adenine [mitochondrion]. adenine transport, no gene assigned. Modeling reaction required for intercellular transport, gene unknown
- adenine [mitochondrion] → adenine [cytoplasm]. r_1640_reverse, no gene assigned.
- adenosine [extracellular] + H+ [extracellular] → adenosine [cytoplasm] + H+ [cytoplasm]. adenosine transport, encoded by RHTO_06628. Included by getModelFromHomology
- ADP [cytoplasm] + ATP [mitochondrion] → ADP [mitochondrion] + ATP [cytoplasm]. ADP/ATP transporter, encoded by RHTO_05106. Included by getModelFromHomology
- ADP [peroxisome] + ATP [cytoplasm] + H+ [peroxisome] → ADP [cytoplasm] + ATP [peroxisome] + H+ [cytoplasm]. ADP/ATP transporter, encoded by RHTO_01206. Included by getModelFromHomology
- allantoate [extracellular] → allantoate [cytoplasm]. allantoate uniport, encoded by RHTO_02354 or RHTO_02355. Included by getModelFromHomology
- allantoin [extracellular] → allantoin [cytoplasm]. allantoin uniport, encoded by RHTO_01705. Included by getModelFromHomology
- ammonium [extracellular] → ammonium [cytoplasm]. ammonia transport, encoded by RHTO_01680 or RHTO_01846. Included by getModelFromHomology
- AMP [peroxisome] + ATP [cytoplasm] + H+ [peroxisome] → AMP [cytoplasm] + ATP [peroxisome] + H+ [cytoplasm]. AMP/ATP transporter, encoded by RHTO_01206. Included by getModelFromHomology
- biotin [extracellular] + H+ [extracellular] → biotin [cytoplasm] + H+ [cytoplasm]. biotin uptake, encoded by RHTO_04753. Identified from homology, manual curation
- CoA [cytoplasm] → CoA [mitochondrion]. coenzyme A transport, encoded by RHTO_00448. Included by getModelFromHomology
- cytidine [extracellular] + H+ [extracellular] → cytidine [cytoplasm] + H+ [cytoplasm]. cytidine transport, encoded by RHTO_06628. Included by getModelFromHomology
- cytosine [extracellular] + H+ [extracellular] → cytosine [cytoplasm] + H+ [cytoplasm]. cytosine transport, encoded by RHTO_07997. Identified from homology to Yarrowia lipolytica
- FADH2 [mitochondrion] → FADH2 [cytoplasm]. fadH2 transport, encoded by RHTO_03510. Included by getModelFromHomology
- glutathione [extracellular] → glutathione [cytoplasm]. glutathione transport, encoded by RHTO_06523. Included by getModelFromHomology
- ATP [cytoplasm] + glutathione [cytoplasm] + H2O [cytoplasm] → ADP [cytoplasm] + glutathione [vacuole] + H+ [cytoplasm] + phosphate [cytoplasm]. reduced glutathione via ABC system, encoded by RHTO_06288. Included by getModelFromHomology
- glutathione [vacuole] → glutathione [cytoplasm]. r_1168_reverse, encoded by RHTO_06288.
- glutathione [cytoplasm] → glutathione [vacuole]. glutathione transport, encoded by RHTO_06288. Included by getModelFromHomology
- glycogen [cytoplasm] → glycogen [vacuole]. glycogen vacuolar 'transport' via autophagy, no gene assigned. Modeling reaction required for intercellular transport, gene unknown
- GDP [mitochondrion] + GTP [cytoplasm] + H+ [cytoplasm] → GDP [cytoplasm] + GTP [mitochondrion] + H+ [mitochondrion]. GTP/GDP translocase, encoded by RHTO_06703. Included by getModelFromHomology
- H+ [extracellular] + myo-inositol [extracellular] → H+ [cytoplasm] + myo-inositol [cytoplasm]. inositol transport, encoded by RHTO_00262 or RHTO_00839. Included by getModelFromHomology
- myo-inositol [cytoplasm] → myo-inositol [endoplasmic reticulum membrane]. myo-inositol transport, cytoplasm-ER membrane, no gene assigned. Modeling reaction required for intercellular transport, gene unknown
- myo-inositol [endoplasmic reticulum membrane] → myo-inositol [cytoplasm]. r_3546_reverse, no gene assigned.
- iron(2+) [extracellular] → iron(2+) [cytoplasm]. iron (II) transport, encoded by RHTO_01378. Included by getModelFromHomology
- iron(2+) [cytoplasm] → iron(2+) [mitochondrion]. iron (II) transport, no gene assigned. Modeling reaction required for intercellular transport, gene unknown
- H+ [cytoplasm] + 2 iron(2+) [cytoplasm] + NADP(+) [cytoplasm] → NADPH [cytoplasm] + 2 iron(3+) [extracellular]. r_4275_reverse, encoded by RHTO_00765 or RHTO_06556.
- NADPH [cytoplasm] + 2 iron(3+) [extracellular] → H+ [cytoplasm] + 2 iron(2+) [cytoplasm] + NADP(+) [cytoplasm]. Fe(II):NADP+ oxidoreductase (EC 1.16.1.7), encoded by RHTO_00765 or RHTO_06556. Included by getModelFromHomology
- H+ [cytoplasm] + 2 iron(2+) [cytoplasm] + NADP(+) [cytoplasm] → NADPH [cytoplasm] + 2 iron(3+) [vacuole]. r_4276_reverse, encoded by RHTO_00765.
- NADPH [cytoplasm] + 2 iron(3+) [vacuole] → H+ [cytoplasm] + 2 iron(2+) [cytoplasm] + NADP(+) [cytoplasm]. Fe(II):NADP+ oxidoreductase (EC 1.16.1.7), encoded by RHTO_00765. Included by getModelFromHomology
- NADP(+) [cytoplasm] → NADP(+) [endoplasmic reticulum]. NADP(+) transport, no gene assigned. Modeling reaction required for intercellular transport, gene unknown
- NADP(+) [endoplasmic reticulum] → NADP(+) [cytoplasm]. r_1963_reverse, no gene assigned.
- NADP(+) [cytoplasm] → NADP(+) [endoplasmic reticulum membrane]. NADP(+) transport, cytoplasm-ER membrane, no gene assigned. Modeling reaction required for intercellular transport, gene unknown
- NADP(+) [endoplasmic reticulum membrane] → NADP(+) [cytoplasm]. r_3530_reverse, no gene assigned.
- NADP(+) [cytoplasm] → NADP(+) [lipid particle]. NADP(+) transport, cytoplasm-lipid particle, no gene assigned. Modeling reaction required for intercellular transport, gene unknown
- NADP(+) [lipid particle] → NADP(+) [cytoplasm]. r_3584_reverse, no gene assigned.
- isoamyl acetate [cytoplasm] → isoamyl acetate [extracellular]. isoamyl acetate transport, no gene assigned. Modeling reaction required for intercellular transport, gene unknown
- isobutyl acetate [cytoplasm] → isobutyl acetate [extracellular]. isobutyl acetate transport, no gene assigned. Modeling reaction required for intercellular transport, gene unknown
- H+ [vacuole] + L-aspartate [vacuole] → H+ [cytoplasm] + L-aspartate [cytoplasm]. L-aspartate transport, encoded by RHTO_02128. Included by getModelFromHomology
- L-aspartate [cytoplasm] + L-glutamate [peroxisome] → L-aspartate [peroxisome] + L-glutamate [cytoplasm]. aspartate-glutamate transporter, no gene assigned. Modeling reaction required for intercellular transport, gene unknown
- L-aspartate [peroxisome] + L-glutamate [cytoplasm] → L-aspartate [cytoplasm] + L-glutamate [peroxisome]. r_1659_reverse, no gene assigned.
- H+ [cytoplasm] + L-aspartate [cytoplasm] → H+ [extracellular] + L-aspartate [extracellular]. r_1190_reverse, encoded by RHTO_00393 or RHTO_00398 or RHTO_01079 or RHTO_01344 or RHTO_01346 or RHTO_02350 or RHTO_07341 or RHTO_07825 or RHTO_07915.
- H+ [extracellular] + L-aspartate [extracellular] → H+ [cytoplasm] + L-aspartate [cytoplasm]. L-aspartate transport, encoded by RHTO_00393 or RHTO_00398 or RHTO_01079 or RHTO_01344 or RHTO_01346 or RHTO_02350 or RHTO_07341 or RHTO_07825 or RHTO_07915. Included by getModelFromHomology
- L-aspartate [mitochondrion] + L-glutamate [cytoplasm] → L-aspartate [cytoplasm] + L-glutamate [mitochondrion]. aspartate-glutamate transporter, encoded by RHTO_04513. Included by getModelFromHomology
- L-glutamate [cytoplasm] → L-glutamate [mitochondrion]. L-glutamate transport, encoded by RHTO_04513. Included by getModelFromHomology
- L-glutamate [cytoplasm] → L-glutamate [nucleus]. L-glutamate transport, no gene assigned. Modeling reaction required for intercellular transport, gene unknown
- L-glutamate [nucleus] → L-glutamate [cytoplasm]. r_1890_reverse, no gene assigned.
- H+ [cytoplasm] + L-glutamate [cytoplasm] → H+ [extracellular] + L-glutamate [extracellular]. r_1196_reverse, encoded by RHTO_00393 or RHTO_00398 or RHTO_01079 or RHTO_01344 or RHTO_01346 or RHTO_02350 or RHTO_07341 or RHTO_07825 or RHTO_07915.
- H+ [extracellular] + L-glutamate [extracellular] → H+ [cytoplasm] + L-glutamate [cytoplasm]. L-glutamate transport, encoded by RHTO_00393 or RHTO_00398 or RHTO_01079 or RHTO_01344 or RHTO_01346 or RHTO_02350 or RHTO_07341 or RHTO_07825 or RHTO_07915. Included by getModelFromHomology
- H+ [vacuole] + L-cystine [vacuole] → H+ [cytoplasm] + L-cystine [cytoplasm]. L-cystine transport, encoded by RHTO_02462. Included by getModelFromHomology
- H+ [vacuole] + L-glutamate [vacuole] → H+ [cytoplasm] + L-glutamate [cytoplasm]. L-glutamate transport, encoded by RHTO_02128. Included by getModelFromHomology
- (S)-lactate [extracellular] + H+ [extracellular] → (S)-lactate [cytoplasm] + H+ [cytoplasm]. L-lactate transport, encoded by RHTO_06945. Identified from homology to Yarrowia lipolytica
- (S)-lactate [cytoplasm] → (S)-lactate [mitochondrion]. L-lactate transport, encoded by RHTO_06945. Identified from homology to Yarrowia lipolytica
- (S)-lactate [mitochondrion] → (S)-lactate [cytoplasm]. r_1206_reverse, encoded by RHTO_06945.
- H+ [extracellular] + maltose [extracellular] → H+ [cytoplasm] + maltose [cytoplasm]. maltose transport, encoded by RHTO_00228 or RHTO_06636. Included by getModelFromHomology
- NAD [cytoplasm] → NAD [mitochondrion]. NAD transport, encoded by RHTO_07590. Included by getModelFromHomology
- dAMP [mitochondrion] + NAD [cytoplasm] → dAMP [cytoplasm] + NAD [mitochondrion]. NAD transport, encoded by RHTO_07590. Included by getModelFromHomology
- AMP [mitochondrion] + NAD [cytoplasm] → AMP [cytoplasm] + NAD [mitochondrion]. NAD transport, encoded by RHTO_07590. Included by getModelFromHomology
- dGMP [mitochondrion] + NAD [cytoplasm] → dGMP [cytoplasm] + NAD [mitochondrion]. NAD transport, encoded by RHTO_07590. Included by getModelFromHomology
- H+ [cytoplasm] + ornithine [mitochondrion] → H+ [mitochondrion] + ornithine [cytoplasm]. ornithine transport, encoded by RHTO_06343. Included by getModelFromHomology
- H+ [cytoplasm] + ornithine [cytoplasm] → H+ [extracellular] + ornithine [extracellular]. r_1238_reverse, encoded by RHTO_00393 or RHTO_00398 or RHTO_01079 or RHTO_01344 or RHTO_01346 or RHTO_02350 or RHTO_03793 or RHTO_07341 or RHTO_07825 or RHTO_07915.
- H+ [extracellular] + ornithine [extracellular] → H+ [cytoplasm] + ornithine [cytoplasm]. orntithine transport, encoded by RHTO_00393 or RHTO_00398 or RHTO_01079 or RHTO_01344 or RHTO_01346 or RHTO_02350 or RHTO_03793 or RHTO_07341 or RHTO_07825 or RHTO_07915. Included by getModelFromHomology
- H+ [extracellular] + phosphate [extracellular] → H+ [cytoplasm] + phosphate [cytoplasm]. phosphate transport, encoded by RHTO_01284 or RHTO_01558 or RHTO_06822. Included by getModelFromHomology
- H+ [cytoplasm] + phosphate [cytoplasm] → H+ [mitochondrion] + phosphate [mitochondrion]. phosphate transport, encoded by RHTO_00172 or RHTO_00474. Included by getModelFromHomology
- H+ [extracellular] + S-adenosyl-L-methionine [extracellular] → H+ [cytoplasm] + S-adenosyl-L-methionine [cytoplasm]. S-adenosyl-L-methionine transport, encoded by RHTO_01079 or RHTO_02350. Included by getModelFromHomology
- S-adenosyl-L-methionine [cytoplasm] → S-adenosyl-L-methionine [mitochondrion]. S-adenosyl-L-methionine transport, encoded by RHTO_06115. Included by getModelFromHomology
- S-adenosyl-L-methionine [mitochondrion] → S-adenosyl-L-methionine [cytoplasm]. r_1256_reverse, encoded by RHTO_06115.
- S-adenosyl-L-methionine [cytoplasm] → S-adenosyl-L-methionine [endoplasmic reticulum membrane]. S-adenosyl-L-methionine transport, cytoplasm-ER membrane, no gene assigned. Modeling reaction required for intercellular transport, gene unknown
- S-adenosyl-L-methionine [endoplasmic reticulum membrane] → S-adenosyl-L-methionine [cytoplasm]. r_3547_reverse, no gene assigned.
- H+ [extracellular] + S-methyl-L-methionine [extracellular] → H+ [cytoplasm] + S-methyl-L-methionine [cytoplasm]. S-methylmethionine permease, encoded by RHTO_01079 or RHTO_02350. Included by getModelFromHomology
- H+ [extracellular] + sodium [cytoplasm] → H+ [cytoplasm] + sodium [extracellular]. sodium proton antiporter, encoded by RHTO_02942 or RHTO_03431 or RHTO_07452. Included by getModelFromHomology
- sulphate [extracellular] → sulphate [cytoplasm]. sulfate uniport, encoded by RHTO_00048 or RHTO_03549. Included by getModelFromHomology
- sulphate [cytoplasm] → sulphate [endoplasmic reticulum]. Putative sulfate transporter YPR003C, encoded by RHTO_05139. Included by getModelFromHomology
- sulphate [endoplasmic reticulum] → sulphate [cytoplasm]. r_4329_reverse, encoded by RHTO_05139.
- sulphite [cytoplasm] → sulphite [extracellular]. sulfite transport, encoded by RHTO_07681. Included by getModelFromHomology
- H+ [extracellular] + thiamine [extracellular] → H+ [cytoplasm] + thiamine [cytoplasm]. thiamine transport, encoded by RHTO_06782. Identified from homology, manual curation
- UDP-D-galactose [cytoplasm] → UDP-D-galactose [Golgi]. UDPgalactose transport, encoded by RHTO_05239. Included by getModelFromHomology
- H+ [extracellular] + uracil [extracellular] → H+ [cytoplasm] + uracil [cytoplasm]. uracil transport, encoded by RHTO_01705. Included by getModelFromHomology
- H+ [extracellular] + uridine [extracellular] → H+ [cytoplasm] + uridine [cytoplasm]. uridine transport, encoded by RHTO_01705. Included by getModelFromHomology
- FMN [mitochondrion] + H+ [cytoplasm] + UMP [mitochondrion] + UTP [cytoplasm] → FMN [cytoplasm] + H+ [mitochondrion] + UMP [cytoplasm] + UTP [mitochondrion]. UTP transport, encoded by RHTO_04787. Included by getModelFromHomology
- UMP [cytoplasm] → UMP [nucleus]. UMP transport, no gene assigned. Modeling reaction required for intercellular transport, gene unknown
- UMP [nucleus] → UMP [cytoplasm]. r_2089_reverse, no gene assigned.
- 2 H+ [cytoplasm] + UMP [mitochondrion] + UTP [cytoplasm] → 2 H+ [mitochondrion] + UMP [cytoplasm] + UTP [mitochondrion]. UTP/UMP antiport, encoded by RHTO_04787. Included by getModelFromHomology
- H2O [extracellular] → H2O [cytoplasm]. water diffusion, encoded by RHTO_05733 or RHTO_05734. Included by getModelFromHomology
- O-acetylcarnitine [peroxisome] → O-acetylcarnitine [cytoplasm]. acetylcarnitine transport, no gene assigned. Modeling reaction required for intercellular transport, gene unknown
- (R)-carnitine [mitochondrion] + O-acetylcarnitine [cytoplasm] → (R)-carnitine [cytoplasm] + O-acetylcarnitine [mitochondrion]. carnithine-acetylcarnithine carrier, encoded by RHTO_01354. Included by getModelFromHomology
- (R)-carnitine [cytoplasm] → (R)-carnitine [peroxisome]. carnitine transport, no gene assigned. Modeling reaction required for intercellular transport, gene unknown
- (R)-carnitine [cytoplasm] + O-acetylcarnitine [peroxisome] → (R)-carnitine [peroxisome] + O-acetylcarnitine [cytoplasm]. carnitine-acetylcarnitine carrier, no gene assigned. Modeling reaction required for intercellular transport, gene unknown
- O-acetylcarnitine [cytoplasm] → O-acetylcarnitine [mitochondrion]. O-acetylcarnintine transport into mitochondria, no gene assigned. Modeling reaction required for intercellular transport, gene unknown
- (R)-carnitine [cytoplasm] → (R)-carnitine [extracellular]. r_1191_reverse, encoded by RHTO_03793.
- (R)-carnitine [extracellular] → (R)-carnitine [cytoplasm]. L-carnitine transport, encoded by RHTO_03793. Included by getModelFromHomology
- O-palmitoylcarnitine [mitochondrion] + (R)-carnitine [cytoplasm] → O-palmitoylcarnitine [cytoplasm] + (R)-carnitine [mitochondrion]. t_0015_reverse, encoded by RHTO_01354.
- (R)-carnitine [mitochondrion] → (R)-carnitine [cytoplasm]. L-carnitine transport, no gene assigned. Modeling reaction required for intercellular transport, gene unknown
- O-stearoylcarnitine [mitochondrion] + (R)-carnitine [cytoplasm] → O-stearoylcarnitine [cytoplasm] + (R)-carnitine [mitochondrion]. t_0016_reverse, encoded by RHTO_01354.
- O-icosanoylcarnitine [mitochondrion] + (R)-carnitine [cytoplasm] → O-icosanoylcarnitine [cytoplasm] + (R)-carnitine [mitochondrion]. t_0017_reverse, encoded by RHTO_01354.
- O-docosanoylcarnitine [mitochondrion] + (R)-carnitine [cytoplasm] → O-docosanoylcarnitine [cytoplasm] + (R)-carnitine [mitochondrion]. t_0018_reverse, encoded by RHTO_01354.
- O-tetracosanoylcarnitine [mitochondrion] + (R)-carnitine [cytoplasm] → O-tetracosanoylcarnitine [cytoplasm] + (R)-carnitine [mitochondrion]. t_0019_reverse, encoded by RHTO_01354.
- O-hexacosanoylcarnitine [mitochondrion] + (R)-carnitine [cytoplasm] → O-hexacosanoylcarnitine [cytoplasm] + (R)-carnitine [mitochondrion]. t_0020_reverse, encoded by RHTO_01354.
- ADP [cytoplasm] → ADP [nucleus]. ADP transport, no gene assigned. Modeling reaction required for intercellular transport, gene unknown
- ADP [cytoplasm] → ADP [endoplasmic reticulum]. ADP transport, no gene assigned. Modeling reaction required for intercellular transport, gene unknown
- AMP [nucleus] → AMP [cytoplasm]. AMP transport, no gene assigned. Modeling reaction required for intercellular transport, gene unknown
- ATP [cytoplasm] → ATP [nucleus]. ATP diffusion, no gene assigned. Modeling reaction required for intercellular transport, gene unknown
- ATP [cytoplasm] → ATP [endoplasmic reticulum]. ATP transport, no gene assigned. Modeling reaction required for intercellular transport, gene unknown
- CO2 [cytoplasm] → CO2 [endoplasmic reticulum]. CO2 transport, no gene assigned. Modeling reaction required for intercellular transport, gene unknown
- CO2 [nucleus] → CO2 [cytoplasm]. CO2 transport, no gene assigned. Modeling reaction required for intercellular transport, gene unknown
- CO2 [cytoplasm] → CO2 [peroxisome]. CO2 transport, no gene assigned. Modeling reaction required for intercellular transport, gene unknown
- CO2 [cytoplasm] → CO2 [mitochondrion]. CO2 transport, no gene assigned. Modeling reaction required for intercellular transport, gene unknown
- CO2 [cytoplasm] → CO2 [extracellular]. CO2 transport, no gene assigned. Modeling reaction required for intercellular transport, gene unknown
- CoA [cytoplasm] → CoA [endoplasmic reticulum]. coenzyme A transport, no gene assigned. Modeling reaction required for intercellular transport, gene unknown
- CoA [cytoplasm] → CoA [nucleus]. coenzyme A transport, no gene assigned. Modeling reaction required for intercellular transport, gene unknown
- CoA [peroxisome] → CoA [cytoplasm]. coenzyme A transport, no gene assigned. Modeling reaction required for intercellular transport, gene unknown
- 2'-deoxyadenosine [extracellular] → 2'-deoxyadenosine [cytoplasm]. deoxyadenosine transport, no gene assigned. Modeling reaction required for intercellular transport, gene unknown
- 2'-deoxyinosine [extracellular] → 2'-deoxyinosine [cytoplasm]. deoxyinosine transport, no gene assigned. Modeling reaction required for intercellular transport, gene unknown
- diphosphate [cytoplasm] → diphosphate [peroxisome]. diphosphate transport, no gene assigned. Modeling reaction required for intercellular transport, gene unknown
- formate [mitochondrion] → formate [cytoplasm]. formate transport, no gene assigned. Modeling reaction required for intercellular transport, gene unknown
- formate [cytoplasm] → formate [extracellular]. r_1795_reverse, no gene assigned.
- formate [extracellular] → formate [cytoplasm]. formate transport, no gene assigned. Modeling reaction required for intercellular transport, gene unknown
- GDP [Golgi] → GDP [cytoplasm]. GDP transport, no gene assigned. Modeling reaction required for intercellular transport, gene unknown
- GDP [cytoplasm] → GDP [nucleus]. GDP transport, no gene assigned. Modeling reaction required for intercellular transport, gene unknown
- guanosine [extracellular] → guanosine [cytoplasm]. guanosine transport, no gene assigned. Modeling reaction required for intercellular transport, gene unknown
- guanosine [cytoplasm] → guanosine [mitochondrion]. guanosine transport, no gene assigned. Modeling reaction required for intercellular transport, gene unknown
- H+ [extracellular] → H+ [cytoplasm]. H+ diffusion, no gene assigned. Modeling reaction required for intercellular transport, gene unknown
- H+ [cytoplasm] → H+ [endoplasmic reticulum]. H+ diffusion, no gene assigned. Modeling reaction required for intercellular transport, gene unknown
- H+ [cytoplasm] → H+ [Golgi]. H+ diffusion, no gene assigned. Modeling reaction required for intercellular transport, gene unknown
- H+ [cytoplasm] → H+ [lipid particle]. H+ diffusion, no gene assigned. Modeling reaction required for intercellular transport, gene unknown
- H+ [cytoplasm] → H+ [nucleus]. H+ diffusion, no gene assigned. Modeling reaction required for intercellular transport, gene unknown
- H+ [cytoplasm] → H+ [peroxisome]. H+ diffusion, no gene assigned. Modeling reaction required for intercellular transport, gene unknown
- H+ [cytoplasm] → H+ [vacuole]. H+ diffusion, no gene assigned. Modeling reaction required for intercellular transport, gene unknown
- hydrogen peroxide [cytoplasm] → hydrogen peroxide [nucleus]. hydrogen peroxide transport, no gene assigned. Modeling reaction required for intercellular transport, gene unknown
- inosine [extracellular] → inosine [cytoplasm]. inosine transport, no gene assigned. Modeling reaction required for intercellular transport, gene unknown
- L-alanine [mitochondrion] → L-alanine [cytoplasm]. L-alanine transport, no gene assigned. Modeling reaction required for intercellular transport, gene unknown
- H+ [cytoplasm] + L-alanine [cytoplasm] → H+ [extracellular] + L-alanine [extracellular]. r_1183_reverse, encoded by RHTO_00393 or RHTO_00398 or RHTO_01079 or RHTO_01344 or RHTO_01346 or RHTO_02350 or RHTO_03793 or RHTO_07341 or RHTO_07825 or RHTO_07915.
- H+ [extracellular] + L-alanine [extracellular] → H+ [cytoplasm] + L-alanine [cytoplasm]. L-alanine transport, encoded by RHTO_00393 or RHTO_00398 or RHTO_01079 or RHTO_01344 or RHTO_01346 or RHTO_02350 or RHTO_03793 or RHTO_07341 or RHTO_07825 or RHTO_07915. Included by getModelFromHomology
- L-isoleucine [mitochondrion] → L-isoleucine [cytoplasm]. L-isoleucine transport, no gene assigned. Modeling reaction required for intercellular transport, gene unknown
- H+ [vacuole] + L-isoleucine [cytoplasm] → H+ [cytoplasm] + L-isoleucine [vacuole]. L-isoleucine transport, encoded by RHTO_05155. Identified from homology to Yarrowia lipolytica
- L-isoleucine [cytoplasm] → L-isoleucine [vacuole]. r_1202_reverse, encoded by RHTO_06993.
- H+ [cytoplasm] + L-isoleucine [cytoplasm] → H+ [extracellular] + L-isoleucine [extracellular]. r_1205_reverse, encoded by RHTO_00393 or RHTO_00398 or RHTO_01079 or RHTO_01344 or RHTO_01346 or RHTO_02350 or RHTO_07341 or RHTO_07825 or RHTO_07915.
- H+ [extracellular] + L-isoleucine [extracellular] → H+ [cytoplasm] + L-isoleucine [cytoplasm]. L-isoleucine transport, encoded by RHTO_00393 or RHTO_00398 or RHTO_01079 or RHTO_01344 or RHTO_01346 or RHTO_02350 or RHTO_07341 or RHTO_07825 or RHTO_07915. Included by getModelFromHomology
- L-methionine [mitochondrion] → L-methionine [cytoplasm]. methionine transport, no gene assigned. Modeling reaction required for intercellular transport, gene unknown
- H+ [cytoplasm] + L-methionine [cytoplasm] → H+ [extracellular] + L-methionine [extracellular]. r_1214_reverse, encoded by RHTO_00393 or RHTO_00398 or RHTO_01079 or RHTO_01344 or RHTO_01346 or RHTO_02350 or RHTO_07341 or RHTO_07825 or RHTO_07915.
- H+ [extracellular] + L-methionine [extracellular] → H+ [cytoplasm] + L-methionine [cytoplasm]. L-methionine transport, encoded by RHTO_00393 or RHTO_00398 or RHTO_01079 or RHTO_01344 or RHTO_01346 or RHTO_02350 or RHTO_07341 or RHTO_07825 or RHTO_07915. Included by getModelFromHomology
- NADPH [cytoplasm] → NADPH [endoplasmic reticulum]. NADPH transport, no gene assigned. Modeling reaction required for intercellular transport, gene unknown
- ammonium [cytoplasm] → ammonium [mitochondrion]. NH3 transport, no gene assigned. Modeling reaction required for intercellular transport, gene unknown
- NMN [extracellular] → NMN [cytoplasm]. NMN transport, no gene assigned. Modeling reaction required for intercellular transport, gene unknown
- NMN [cytoplasm] → NMN [nucleus]. NMN transport, no gene assigned. Modeling reaction required for intercellular transport, gene unknown
- NMN [nucleus] → NMN [cytoplasm]. r_1970_reverse, no gene assigned.
- NMN [cytoplasm] → NMN [peroxisome]. NMN transport, no gene assigned. Modeling reaction required for intercellular transport, gene unknown
- NMN [peroxisome] → NMN [cytoplasm]. r_1971_reverse, no gene assigned.
- oxygen [cytoplasm] → oxygen [endoplasmic reticulum]. O2 transport, no gene assigned. Modeling reaction required for intercellular transport, gene unknown
- oxygen [cytoplasm] → oxygen [mitochondrion]. O2 transport, no gene assigned. Modeling reaction required for intercellular transport, gene unknown
- oxygen [extracellular] → oxygen [cytoplasm]. O2 transport, no gene assigned. Modeling reaction required for intercellular transport, gene unknown
- oxygen [cytoplasm] → oxygen [peroxisome]. O2 transport, no gene assigned. Modeling reaction required for intercellular transport, gene unknown
- glutathione disulfide [extracellular] → glutathione disulfide [cytoplasm]. oxidized glutathione uniport, no gene assigned. Modeling reaction required for intercellular transport, gene unknown
- phosphate [cytoplasm] → phosphate [vacuole]. phosphate transport, no gene assigned. Modeling reaction required for intercellular transport, gene unknown
- diphosphate [cytoplasm] → diphosphate [mitochondrion]. pyrophosphate transport, no gene assigned. Modeling reaction required for intercellular transport, gene unknown
- riboflavin [extracellular] → riboflavin [cytoplasm]. riboflavin transport, no gene assigned. Modeling reaction required for intercellular transport, gene unknown
- riboflavin [cytoplasm] → riboflavin [mitochondrion]. riboflavin transport, no gene assigned. Modeling reaction required for intercellular transport, gene unknown
- D-ribose [extracellular] → D-ribose [cytoplasm]. ribose transporter, no gene assigned. Modeling reaction required for intercellular transport, gene unknown
- H2O [cytoplasm] → H2O [endoplasmic reticulum]. water diffusion, no gene assigned. Modeling reaction required for intercellular transport, gene unknown
- H2O [cytoplasm] → H2O [Golgi]. water diffusion, no gene assigned. Modeling reaction required for intercellular transport, gene unknown
- H2O [cytoplasm] → H2O [mitochondrion]. water diffusion, no gene assigned. Modeling reaction required for intercellular transport, gene unknown
- H2O [cytoplasm] → H2O [nucleus]. water diffusion, no gene assigned. Modeling reaction required for intercellular transport, gene unknown
- H2O [cytoplasm] → H2O [peroxisome]. water diffusion, no gene assigned. Modeling reaction required for intercellular transport, gene unknown
- H2O [cytoplasm] → H2O [vacuole]. water diffusion, no gene assigned. Modeling reaction required for intercellular transport, gene unknown
- CoA [cytoplasm] → CoA [lipid particle]. coenzyme A: cytoplasm to LP, no gene assigned. Modeling reaction required for intercellular transport, gene unknown
- H+ [cytoplasm] → H+ [mitochondrion]. proton leak, no gene assigned. Modeling reaction required for intercellular transport, gene unknown
- H+ [cytoplasm] → H+ [endoplasmic reticulum membrane]. H+ transport, cytoplasm-ER membrane, no gene assigned. Modeling reaction required for intercellular transport, gene unknown
- H2O [cytoplasm] → H2O [endoplasmic reticulum membrane]. H2O transport, cytoplasm-ER membrane, no gene assigned. Modeling reaction required for intercellular transport, gene unknown
- CO2 [cytoplasm] → CO2 [endoplasmic reticulum membrane]. CO2 transport, cytoplasm-ER membrane, no gene assigned. Modeling reaction required for intercellular transport, gene unknown
- CoA [cytoplasm] → CoA [endoplasmic reticulum membrane]. coenzyme A transport, cytoplasm-ER membrane, no gene assigned. Modeling reaction required for intercellular transport, gene unknown
- NADPH [cytoplasm] → NADPH [endoplasmic reticulum membrane]. NADPH transport, cytoplasm-ER membrane, no gene assigned. Modeling reaction required for intercellular transport, gene unknown
- oxygen [cytoplasm] → oxygen [endoplasmic reticulum membrane]. O2 transport, cytoplasm-ER membrane, no gene assigned. Modeling reaction required for intercellular transport, gene unknown
- NADH [cytoplasm] → NADH [endoplasmic reticulum membrane]. NADH transport, cytoplasm-ER membrane, no gene assigned. Modeling reaction required for intercellular transport, gene unknown
- NAD [cytoplasm] → NAD [endoplasmic reticulum membrane]. NAD transport, cytoplasm-ER membrane, no gene assigned. Modeling reaction required for intercellular transport, gene unknown
- diphosphate [cytoplasm] → diphosphate [endoplasmic reticulum membrane]. diphosphate transport, cytoplasm-ER membrane, no gene assigned. Modeling reaction required for intercellular transport, gene unknown
- phosphate [cytoplasm] → phosphate [endoplasmic reticulum membrane]. phosphate transport, cytoplasm-ER membrane, no gene assigned. Modeling reaction required for intercellular transport, gene unknown
- CMP [cytoplasm] → CMP [endoplasmic reticulum membrane]. CMP transport, cytoplasm-ER membrane, no gene assigned. Modeling reaction required for intercellular transport, gene unknown
- ATP [cytoplasm] → ATP [endoplasmic reticulum membrane]. ATP transport, cytoplasm-ER membrane, no gene assigned. Modeling reaction required for intercellular transport, gene unknown
- AMP [cytoplasm] → AMP [endoplasmic reticulum membrane]. AMP transport, cytoplasm-ER membrane, no gene assigned. Modeling reaction required for intercellular transport, gene unknown
- NADPH [cytoplasm] → NADPH [lipid particle]. NADPH transport, cytoplasm-lipid particle, no gene assigned. Modeling reaction required for intercellular transport, gene unknown
- ATP [cytoplasm] → ATP [lipid particle]. ATP transport, cytoplasm-lipid particle, no gene assigned. Modeling reaction required for intercellular transport, gene unknown
- AMP [cytoplasm] → AMP [lipid particle]. AMP transport, cytoplasm-lipid particle, no gene assigned. Modeling reaction required for intercellular transport, gene unknown
- diphosphate [cytoplasm] → diphosphate [lipid particle]. diphosphate transport, cytoplasm-lipid particle, no gene assigned. Modeling reaction required for intercellular transport, gene unknown
- H2O [cytoplasm] → H2O [lipid particle]. H2O transport, cytoplasm-lipid particle, no gene assigned. Modeling reaction required for intercellular transport, gene unknown
- ATP [cytoplasm] → ATP [cell envelope]. ATP transport, cytoplasm-cell envelope, no gene assigned. Modeling reaction required for intercellular transport, gene unknown
- ADP [cytoplasm] → ADP [cell envelope]. ADP transport, cytoplasm-cell envelope, no gene assigned. Modeling reaction required for intercellular transport, gene unknown
- H+ [cytoplasm] → H+ [cell envelope]. H+ transport, cytoplasm-cell envelope, no gene assigned. Modeling reaction required for intercellular transport, gene unknown
- H2O [cytoplasm] → H2O [cell envelope]. H2O transport, cytoplasm-cell envelope, no gene assigned. Modeling reaction required for intercellular transport, gene unknown
- phosphate [cytoplasm] → phosphate [cell envelope]. phosphate transport, cytoplasm-cell envelope, no gene assigned. Modeling reaction required for intercellular transport, gene unknown
- H2O [cytoplasm] → H2O [vacuolar membrane]. H2O transport, cytoplasm-vacuolar membrane, no gene assigned. Modeling reaction required for intercellular transport, gene unknown
- phosphate [cytoplasm] → phosphate [vacuolar membrane]. phosphate transport, cytoplasm-vacuolar membrane, no gene assigned. Modeling reaction required for intercellular transport, gene unknown
- H+ [cytoplasm] → H+ [vacuolar membrane]. H+ transport, cytoplasm-vacuolar membrane, no gene assigned. Modeling reaction required for intercellular transport, gene unknown
- ATP [cytoplasm] → ATP [vacuolar membrane]. ATP transport, cytoplasm-vacuolar membrane, no gene assigned. Modeling reaction required for intercellular transport, gene unknown
- ADP [cytoplasm] → ADP [vacuolar membrane]. ADP transport, cytoplasm-vacuolar membrane, no gene assigned. Modeling reaction required for intercellular transport, gene unknown
- CO2 [cytoplasm] → CO2 [vacuolar membrane]. carbon dioxide transport, cytoplasm-vacuolar membrane, no gene assigned. Modeling reaction required for intercellular transport, gene unknown
- H2O [cytoplasm] → H2O [Golgi membrane]. H2O transport, cytoplasm-Golgi membrane, no gene assigned. Modeling reaction required for intercellular transport, gene unknown
- phosphate [cytoplasm] → phosphate [Golgi membrane]. phosphate transport, cytoplasm-Golgi membrane, no gene assigned. Modeling reaction required for intercellular transport, gene unknown